KBase model GCF_000091565.1: Lysine biosynthesis
Organism: Erwinia amylovora CFBP1430
9 reactions and 6 genes.
The model file names no subsystems; reactions are grouped by the subsystem or pathway that their identifiers have in BiGG, VMH, KEGG or MetaCyc, so a group may be only a fragment of its pathway.

1. rxn03012, EC 3.5.99.-
   L-2-Amino-6-oxopimelate → H2O + H+ + tetrahydrodipicolinate  (cytosol)

2. Succinyl-CoA:2,3,4,5-tetrahydropyridine-2,6-dicarboxylate N-succinyltransferase, EC 2.3.1.117
   H2O + Succinyl-CoA + tetrahydrodipicolinate ⇌ CoA + N-Succinyl-L-2-amino-6-oxopimelate  (cytosol)
   Genes: EAMY_RS30140

3. N-Succinyl-L-2,6-diaminoheptanedioate:2-oxoglutarate amino-transferase, EC 2.6.1.17
   2-Oxoglutarate + N-Succinyl-L-2,6-diaminopimelate ⇌ L-Glutamate + N-Succinyl-L-2-amino-6-oxopimelate  (cytosol)
   Genes: EAMY_RS33110

4. N-Succinyl-LL-2,6-diaminoheptanedioate amidohydrolase, EC 3.5.1.18
   H2O + N-Succinyl-L-2,6-diaminopimelate ⇌ Succinate + LL-2,6-Diaminopimelate  (cytosol)
   Genes: EAMY_RS28965

5. LL-2,6-Diaminoheptanedioate 2-epimerase, EC 5.1.1.7
   LL-2,6-Diaminopimelate ⇌ meso-2,6-Diaminopimelate  (cytosol)
   Genes: EAMY_RS18245

6. UDP-N-acetylmuramoyl-L-alanyl-D-glutamate:(L)-meso-2,6-diaminoheptanedioate gamma-ligase (ADP-forming), EC 6.3.2.13
   ATP + meso-2,6-Diaminopimelate + UDP-N-acetylmuramoyl-L-alanyl-D-glutamate → ADP + Phosphate + H+ + UDP-N-acetylmuramoyl-L-alanyl-D-gamma-glutamyl-meso-2-6-diaminopimelate  (cytosol)
   Genes: EAMY_RS30715

7. UDP-N-acetylmuramoyl-L-alanyl-D-glutamyl-meso-2,6-diaminoheptanedioate:D-alanyl-D-alanine ligase(ADP-forming), EC 6.3.2.10, 6.3.2.15
   ATP + Ala-Ala + UDP-N-acetylmuramoyl-L-alanyl-D-gamma-glutamyl-meso-2-6-diaminopimelate → ADP + Phosphate + H+ + UDP-N-acetylmuramoyl-L-alanyl-D-glutamyl-6-carboxy-L-lysyl-D-alanyl- D-alanine  (cytosol)

8. meso-2,6-diaminoheptanedioate carboxy-lyase (L-lysine-forming), EC 4.1.1.20
   H+ + meso-2,6-Diaminopimelate → CO2 + L-Lysine  (cytosol)
   Genes: EAMY_RS20505

9. 2,3,4,5-Tetrahydrodipicolinate:NADP+ oxidoreductase, EC 1.3.1.26
   NADPH + H+ + Dihydrodipicolinate → NADP + tetrahydrodipicolinate  (cytosol)

Genes: EAMY_RS18245, EAMY_RS30715, EAMY_RS20505, EAMY_RS33110, EAMY_RS30140, EAMY_RS28965